2-Oxocarboxylic acid metabolism - Niabella yanshanensis
KEGG pathway nyn01210
Organism: Niabella yanshanensis (Prokaryotes > Bacteria > Bacteroidota > Niabella)
The steps and any description are KEGG's general ones. This genome's genes are matched to them by orthology.
Class: Pathway map

2-Oxocarboxylic acids, also called 2-oxo acids and alpha-keto acids, are the most elementary set of metabolites that includes pyruvate (2-oxopropanoate), 2-oxobutanoate, oxaloacetate (2-oxosuccinate) and 2-oxoglutarate. This diagram illustrates the architecture of chain extension and modification reaction modules for 2-oxocarboxylic acids. The chain extension module RM001 is a tricarboxylic pathway where acetyl-CoA derived carbon is used to extend the chain length by one. The chain modification modules RM002 (including RM032) and RM033, together with a reductive amination step (RC00006 or RC00036), generate basic and branched-chain amino acids, respectively. The modification module RM030 is used in the biosynthesis of glucosinolates, a class of plant secondary metabolites, for conversion to oxime followed by addition of thio-glucose moiety. Furthermore, the chain extension from 2-oxoadipate to 2-oxosuberate is followed by coenzyme B biosynthesis in methonogenic archaea.

Valine/isoleucine biosynthesis, pyruvate => valine / 2-oxobutanoate => isoleucine (module M00019, complete in this genome):
1. Pyruvate => (S)-2-Acetolactate. (S)-2-Acetolactate + CO2 <=> 2 Pyruvate (R00226, EC 2.2.1.6). Catalysed by acetolactate synthase I/II/III large subunit: ilvB (U0035_18210); acetolactate synthase I/III small subunit: ilvN (U0035_18200).
2. (S)-2-Acetolactate <=> 3-Hydroxy-3-methyl-2-oxobutanoic acid (R05071, EC 1.1.1.86). Catalysed by ketol-acid reductoisomerase: ilvC (U0035_18190).
3. 3-Hydroxy-3-methyl-2-oxobutanoic acid => (R)-2,3-Dihydroxy-3-methylbutanoate. (R)-2,3-Dihydroxy-3-methylbutanoate + NADP+ <=> 3-Hydroxy-3-methyl-2-oxobutanoic acid + NADPH + H+ (R04440, EC 1.1.1.86). Catalysed by ketol-acid reductoisomerase: ilvC.
- Alternative to steps 2-3: (S)-2-Acetolactate => (R)-2,3-Dihydroxy-3-methylbutanoate. (R)-2,3-Dihydroxy-3-methylbutanoate + NADP+ <=> (S)-2-Acetolactate + NADPH + H+ (R04439, EC 1.1.1.86). Catalysed by ketol-acid reductoisomerase: ilvC.
4. (R)-2,3-Dihydroxy-3-methylbutanoate => 3-Methyl-2-oxobutanoic acid. (R)-2,3-Dihydroxy-3-methylbutanoate <=> 3-Methyl-2-oxobutanoic acid + H2O (R04441, EC 4.2.1.9). Catalysed by dihydroxy-acid dehydratase: ilvD (U0035_18220).
5. 3-Methyl-2-oxobutanoic acid <=> L-Valine. L-Valine + 2-Oxoglutarate <=> 3-Methyl-2-oxobutanoic acid + L-Glutamate (R01214, EC 2.6.1.42). Catalysed by branched-chain amino acid aminotransferase: U0035_18335, U0035_19875.
6. New starting compound: 2-Oxobutanoate => (S)-2-Aceto-2-hydroxybutanoate. Pyruvate + 2-Oxobutanoate <=> (S)-2-Aceto-2-hydroxybutanoate + CO2 (R08648, EC 2.2.1.6). Catalysed by acetolactate synthase I/II/III large subunit: ilvB; acetolactate synthase I/III small subunit: ilvN.
7. (S)-2-Aceto-2-hydroxybutanoate <=> (R)-3-Hydroxy-3-methyl-2-oxopentanoate (R05069, EC 1.1.1.86). Catalysed by ketol-acid reductoisomerase: ilvC.
8. (R)-3-Hydroxy-3-methyl-2-oxopentanoate => (R)-2,3-Dihydroxy-3-methylpentanoate. (R)-2,3-Dihydroxy-3-methylpentanoate + NADP+ <=> (R)-3-Hydroxy-3-methyl-2-oxopentanoate + NADPH + H+ (R05068, EC 1.1.1.86). Catalysed by ketol-acid reductoisomerase: ilvC.
9. (R)-2,3-Dihydroxy-3-methylpentanoate => (S)-3-Methyl-2-oxopentanoic acid. (R)-2,3-Dihydroxy-3-methylpentanoate <=> (S)-3-Methyl-2-oxopentanoic acid + H2O (R05070, EC 4.2.1.9). Catalysed by dihydroxy-acid dehydratase: ilvD.
10. (S)-3-Methyl-2-oxopentanoic acid <=> L-Isoleucine. L-Isoleucine + 2-Oxoglutarate <=> (S)-3-Methyl-2-oxopentanoic acid + L-Glutamate (R02199, EC 2.6.1.42). Catalysed by branched-chain amino acid aminotransferase: U0035_18335, U0035_19875.

Citrate cycle, first carbon oxidation, oxaloacetate => 2-oxoglutarate (module M00010, complete in this genome):
1. Oxaloacetate + Acetyl-CoA => Citrate. Citrate + CoA <=> Acetyl-CoA + H2O + Oxaloacetate (R00351, EC 2.3.3.1, 2.3.3.5). Catalysed by citrate synthase: U0035_07160; 2-methylcitrate synthase: prpC (U0035_08175).
2. Citrate => Isocitrate. Citrate <=> cis-Aconitate + H2O (R01325, EC 4.2.1.3). Catalysed by aconitate hydratase: U0035_04820; aconitate hydratase 2 / 2-methylisocitrate dehydratase: U0035_04825. Then: Isocitrate <=> cis-Aconitate + H2O (R01900, EC 4.2.1.3). Catalysed by aconitate hydratase: U0035_04820; aconitate hydratase 2 / 2-methylisocitrate dehydratase: U0035_04825. Alternatively: Citrate <=> Isocitrate (R01324, EC 4.2.1.3). Catalysed by aconitate hydratase: U0035_04820; aconitate hydratase 2 / 2-methylisocitrate dehydratase: U0035_04825.
3. Isocitrate => 2-Oxoglutarate. Isocitrate + NADP+ <=> Oxalosuccinate + NADPH + H+ (R01899, EC 1.1.1.42). Catalysed by isocitrate dehydrogenase: U0035_00595. Then: Oxalosuccinate <=> 2-Oxoglutarate + CO2 (R00268, EC 1.1.1.42). Catalysed by isocitrate dehydrogenase: U0035_00595. Alternatively: Isocitrate + NADP+ <=> 2-Oxoglutarate + CO2 + NADPH + H+ (R00267, EC 1.1.1.42). Catalysed by isocitrate dehydrogenase: U0035_00595.

Isoleucine biosynthesis, pyruvate => 2-oxobutanoate (module M00535, complete in this genome):
1. Pyruvate => (R)-2-Methylmalate. Acetyl-CoA + Pyruvate + H2O <=> (R)-2-Methylmalate + CoA (R07399, EC 2.3.3.21). Catalysed by (R)-citramalate synthase: U0035_00570.
2. (R)-2-Methylmalate => 2-Methylmaleate. (R)-2-Methylmalate <=> 2-Methylmaleate + H2O (R03896, EC 4.2.1.35). Catalysed by 3-isopropylmalate/(R)-2-methylmalate dehydratase large subunit: leuC (U0035_00580); 3-isopropylmalate/(R)-2-methylmalate dehydratase small subunit: leuD (U0035_00575).
3. 2-Methylmaleate => D-erythro-3-Methylmalate. 2-Methylmaleate + H2O <=> D-erythro-3-Methylmalate (R03898, EC 4.2.1.35). Catalysed by 3-isopropylmalate/(R)-2-methylmalate dehydratase large subunit: leuC; 3-isopropylmalate/(R)-2-methylmalate dehydratase small subunit: leuD.
4. D-erythro-3-Methylmalate => 2-Oxobutanoate. 2-Oxobutanoate + CO2 + NADH + H+ <=> D-erythro-3-Methylmalate + NAD+ (R00994, EC 1.1.1.85). Catalysed by 3-isopropylmalate dehydrogenase: leuB (U0035_00560).

Leucine biosynthesis, 2-oxoisovalerate => 2-oxoisocaproate (module M00432, complete in this genome):
1. 3-Methyl-2-oxobutanoic acid + Acetyl-CoA => alpha-Isopropylmalate. alpha-Isopropylmalate + CoA <=> Acetyl-CoA + 3-Methyl-2-oxobutanoic acid + H2O (R01213, EC 2.3.3.13). Catalysed by 2-isopropylmalate synthase: U0035_18225.
2. alpha-Isopropylmalate => (2R,3S)-3-Isopropylmalate. alpha-Isopropylmalate <=> 2-Isopropylmaleate + H2O (R03968, EC 4.2.1.33). Catalysed by 3-isopropylmalate/(R)-2-methylmalate dehydratase large subunit: leuC; 3-isopropylmalate/(R)-2-methylmalate dehydratase small subunit: leuD. Then: (2R,3S)-3-Isopropylmalate <=> 2-Isopropylmaleate + H2O (R04001, EC 4.2.1.33). Catalysed by 3-isopropylmalate/(R)-2-methylmalate dehydratase large subunit: leuC; 3-isopropylmalate/(R)-2-methylmalate dehydratase small subunit: leuD.
3. (2R,3S)-3-Isopropylmalate => 4-Methyl-2-oxopentanoate. (2R,3S)-3-Isopropylmalate + NAD+ <=> (2S)-2-Isopropyl-3-oxosuccinate + NADH + H+ (R04426, EC 1.1.1.85). Catalysed by 3-isopropylmalate dehydrogenase: leuB. Then: 4-Methyl-2-oxopentanoate + CO2 <=> (2S)-2-Isopropyl-3-oxosuccinate (R01652). Non-enzymatic.

Ornithine biosynthesis, glutamate => ornithine (module M00028, partly present):
1. L-Glutamate => N-Acetyl-L-glutamate. Reaction R00259. No gene is listed for this step.
2. N-Acetyl-L-glutamate => N-Acetyl-L-glutamate 5-phosphate. ATP + N-Acetyl-L-glutamate <=> ADP + N-Acetyl-L-glutamate 5-phosphate (R02649, EC 2.7.2.8). Catalysed by acetylglutamate kinase: argB (U0035_11680).
3. N-Acetyl-L-glutamate 5-phosphate => N-Acetyl-L-glutamate 5-semialdehyde. N-Acetyl-L-glutamate 5-semialdehyde + Orthophosphate + NADP+ <=> N-Acetyl-L-glutamate 5-phosphate + NADPH + H+ (R03443, EC 1.2.1.38). Catalysed by N-acetyl-gamma-glutamyl-phosphate reductase: argC (U0035_19095).
4. N-Acetyl-L-glutamate 5-semialdehyde => N-Acetylornithine. N-Acetylornithine + 2-Oxoglutarate <=> N-Acetyl-L-glutamate 5-semialdehyde + L-Glutamate (R02283, EC 2.6.1.11). Catalysed by acetylornithine/N-succinyldiaminopimelate aminotransferase: U0035_11665.
5. N-Acetylornithine => L-Ornithine. N-Acetylornithine + H2O <=> Acetate + L-Ornithine (R00669, EC 3.5.1.16). Catalysed by acetylornithine deacetylase: U0035_11685.

Further reactions:
- L-Aspartate => 4-Phospho-L-aspartate. ATP + L-Aspartate <=> ADP + 4-Phospho-L-aspartate (R00480, EC 2.7.2.4). Catalysed by aspartate kinase: U0035_08520, U0035_21820.
- 4-Phospho-L-aspartate => L-Aspartate 4-semialdehyde. L-Aspartate 4-semialdehyde + Orthophosphate + NADP+ <=> 4-Phospho-L-aspartate + NADPH + H+ (R02291, EC 1.2.1.11). Catalysed by aspartate-semialdehyde dehydrogenase: U0035_14710.
- Links 2-Oxoglutarate + L-Phenylalanine and L-Glutamate + Phenylpyruvate. L-Phenylalanine + 2-Oxoglutarate <=> Phenylpyruvate + L-Glutamate (R00694, EC 2.6.1.1). Catalysed by aspartate aminotransferase: U0035_00630, U0035_03910, U0035_20105.
- Links 2-Oxoglutarate + L-Tyrosine and L-Glutamate + 3-(4-Hydroxyphenyl)pyruvate. L-Tyrosine + 2-Oxoglutarate <=> 3-(4-Hydroxyphenyl)pyruvate + L-Glutamate (R00734, EC 2.6.1.1). Catalysed by aspartate aminotransferase: U0035_00630, U0035_03910, U0035_20105.
- 2-Oxoglutarate => Succinyl-CoA. 2 Reduced ferredoxin + Succinyl-CoA + CO2 + 2 H+ <=> 2 Oxidized ferredoxin + 2-Oxoglutarate + CoA (R01197, EC 1.2.7.11, 1.2.7.3). Catalysed by 2-oxoglutarate/2-oxoacid ferredoxin oxidoreductase subunit alpha: U0035_11640; 2-oxoglutarate/2-oxoacid ferredoxin oxidoreductase subunit beta: U0035_11310.
- 2-Oxoglutarate => Succinyl-CoA. 2-Oxoglutarate + CoA + NAD+ <=> Succinyl-CoA + CO2 + NADH + H+ (R08549, EC 1.2.1.105). Catalysed by 2-oxoglutarate dehydrogenase E1 component: U0035_07945; dihydrolipoyl dehydrogenase: lpdA (U0035_05010); 2-oxoglutarate dehydrogenase E2 component (dihydrolipoamide succinyltransferase): odhB (U0035_07935), U0035_09240.
- 2-Oxoadipate => Glutaryl-CoA. 2-Oxoadipate + CoA + NAD+ <=> Glutaryl-CoA + CO2 + NADH + H+ (R01933, EC 1.2.1.-). Catalysed by dihydrolipoyl dehydrogenase: lpdA; 2-oxoglutarate dehydrogenase E2 component (dihydrolipoamide succinyltransferase): odhB, U0035_09240.
- Pyruvate => Acetyl-CoA. Pyruvate + CoA + NAD+ <=> Acetyl-CoA + CO2 + NADH + H+ (R00209, EC 1.2.1.104). Catalysed by pyruvate dehydrogenase E1 component subunit alpha: pdhA (U0035_02570); pyruvate dehydrogenase E1 component subunit beta: U0035_18810; dihydrolipoyl dehydrogenase: lpdA; pyruvate dehydrogenase E2 component (dihydrolipoyllysine-residue acetyltransferase): U0035_18460.
- Pyruvate => Acetyl-CoA. 2 Reduced ferredoxin + Acetyl-CoA + CO2 + 2 H+ <=> 2 Oxidized ferredoxin + Pyruvate + CoA (R01196, EC 1.2.7.11). Catalysed by 2-oxoglutarate/2-oxoacid ferredoxin oxidoreductase subunit alpha: U0035_11640; 2-oxoglutarate/2-oxoacid ferredoxin oxidoreductase subunit beta: U0035_11310.
- 3-Methyl-2-oxobutanoic acid => 2-Methylpropanoyl-CoA. 3-Methyl-2-oxobutanoic acid + CoA + NAD+ <=> 2-Methylpropanoyl-CoA + CO2 + NADH + H+ (R01210, EC 1.2.1.25). Catalysed by dihydrolipoyl dehydrogenase: lpdA; 2-oxoisovalerate dehydrogenase E1 component: U0035_12895.
- 2-Oxobutanoate <=> (S)-2-Aminobutanoate. (S)-2-Aminobutanoate + 2-Oxoglutarate <=> 2-Oxobutanoate + L-Glutamate (R10991, EC 2.6.1.42). Catalysed by branched-chain amino acid aminotransferase: U0035_18335, U0035_19875.
- (S)-3-Methyl-2-oxopentanoic acid => (S)-2-Methylbutanoyl-CoA. (S)-3-Methyl-2-oxopentanoic acid + CoA + NAD+ <=> (S)-2-Methylbutanoyl-CoA + CO2 + NADH + H+ (R03171, EC 1.2.1.25). Catalysed by dihydrolipoyl dehydrogenase: lpdA; 2-oxoisovalerate dehydrogenase E1 component: U0035_12895.
- Oxaloacetate <=> L-Aspartate. L-Aspartate + 2-Oxoglutarate <=> Oxaloacetate + L-Glutamate (R00355, EC 2.6.1.1). Catalysed by aspartate aminotransferase: U0035_00630, U0035_03910, U0035_20105.
- alpha-Isopropylmalate => (2R,3S)-3-Isopropylmalate. (2R,3S)-3-Isopropylmalate <=> alpha-Isopropylmalate (R10170, EC 4.2.1.33). Catalysed by 3-isopropylmalate/(R)-2-methylmalate dehydratase large subunit: leuC; 3-isopropylmalate/(R)-2-methylmalate dehydratase small subunit: leuD.
- (2R,3S)-3-Isopropylmalate => 4-Methyl-2-oxopentanoate. (2R,3S)-3-Isopropylmalate + NAD+ <=> 4-Methyl-2-oxopentanoate + CO2 + NADH + H+ (R10052, EC 1.1.1.85). Catalysed by 3-isopropylmalate dehydrogenase: leuB.
- 4-Methyl-2-oxopentanoate <=> L-Leucine. L-Leucine + 2-Oxoglutarate <=> 4-Methyl-2-oxopentanoate + L-Glutamate (R01090, EC 2.6.1.42). Catalysed by branched-chain amino acid aminotransferase: U0035_18335, U0035_19875.
- 4-Methyl-2-oxopentanoate => 3-Methylbutanoyl-CoA. 4-Methyl-2-oxopentanoate + CoA + NAD+ <=> 3-Methylbutanoyl-CoA + CO2 + NADH + H+ (R01651, EC 1.2.1.25). Catalysed by dihydrolipoyl dehydrogenase: lpdA; 2-oxoisovalerate dehydrogenase E1 component: U0035_12895.
- 2-(2'-Methylthio)ethylmalic acid <=> 3-(2'-Methylthio)ethylmalic acid (R08620, EC 4.2.1.170). Catalysed by 3-isopropylmalate/(R)-2-methylmalate dehydratase large subunit: leuC.
- Links 2-Oxo-5-methylthiopentanoic acid and Homomethionine. 2-Oxo-5-methylthiopentanoic acid + L-Amino acid <=> Homomethionine + 2-Oxo acid (R08622, EC 2.6.1.-). Catalysed by branched-chain amino acid aminotransferase: U0035_18335, U0035_19875.
- 2-(3'-Methylthio)propylmalic acid <=> 3-(3'-Methylthio)propylmalic acid (R08624, EC 4.2.1.170). Catalysed by 3-isopropylmalate/(R)-2-methylmalate dehydratase large subunit: leuC.
- Links 2-Oxo-6-methylthiohexanoic acid and Dihomomethionine. 2-Oxo-6-methylthiohexanoic acid + L-Amino acid <=> Dihomomethionine + 2-Oxo acid (R08626, EC 2.6.1.-). Catalysed by branched-chain amino acid aminotransferase: U0035_18335, U0035_19875.
- 2-(4'-Methylthio)butylmalic acid <=> 3-(4'-Methylthio)butylmalic acid (R08628, EC 4.2.1.170). Catalysed by 3-isopropylmalate/(R)-2-methylmalate dehydratase large subunit: leuC.
- 2-(5'-Methylthio)pentylmalic acid <=> 3-(5'-Methylthio)pentylmalic acid (R08634, EC 4.2.1.170). Catalysed by 3-isopropylmalate/(R)-2-methylmalate dehydratase large subunit: leuC.
- 2-(6'-Methylthio)hexylmalic acid <=> 3-(6'-Methylthio)hexylmalic acid (R08641, EC 4.2.1.170). Catalysed by 3-isopropylmalate/(R)-2-methylmalate dehydratase large subunit: leuC.
- 2-(7'-Methylthio)heptylmalic acid <=> 3-(7'-Methylthio)heptylmalic acid (R08645, EC 4.2.1.170). Catalysed by 3-isopropylmalate/(R)-2-methylmalate dehydratase large subunit: leuC.

Modules complete in this genome:
- Valine/isoleucine biosynthesis, pyruvate => valine / 2-oxobutanoate => isoleucine (M00019)
- Citrate cycle, first carbon oxidation, oxaloacetate => 2-oxoglutarate (M00010)
- Citrate cycle, second carbon oxidation, 2-oxoglutarate => oxaloacetate (M00011)
- Isoleucine biosynthesis, pyruvate => 2-oxobutanoate (M00535)
- Leucine biosynthesis, 2-oxoisovalerate => 2-oxoisocaproate (M00432)
- Pyruvate oxidation, pyruvate => acetyl-CoA (M00307)

Related pathways:
- Citrate cycle (TCA cycle); Arginine biosynthesis; Alanine, aspartate and glutamate metabolism; Glycine, serine and threonine metabolism; Cysteine and methionine metabolism; Valine, leucine and isoleucine biosynthesis; Lysine biosynthesis; Lysine degradation; Pyruvate metabolism; Propanoate metabolism; Methane metabolism
